One subsystem of Genome-scale model of Yarrowia lipolytica W29 (yhong075-sketch/iyali26_gem), a genome-scale metabolic model of Yarrowia lipolytica: 17 reactions and 9 genes.

1. acetyl-Coa carboxylase, EC 6.4.1.2
   ATP + acetyl-CoA + bicarbonate + H+_p+1 => phosphate + ADP + malonyl-CoA  (mitochondria)
   Genes: YALI1_C15991g

2. malonyl-CoA-ACP transacylase, EC 2.3.1.39
   ACP1 + malonyl-CoA <=> coenzyme A + carboxyacetyl-ACP  (mitochondria)
   Genes: YALI1_E22262g

3. B-ketoacyl-ACP synthase (acetoacetyl-ACP)
   acetyl-ACP + carboxyacetyl-ACP => carbon dioxide + ACP1 + acetoacetyl-ACP  (mitochondria)
   Genes: YALI1_F38317g and YALI1_D18037g

4. 3-oxoacyl-ACP reductase (3-hydroxybutanoyl-ACP)
   H+_p+1 + NADPH + acetoacetyl-ACP => NADP(+)_C21H28N7O17P3 + 3-hydroxybutanoyl-ACP  (mitochondria)
   Genes: YALI1_F37498g

5. 3-hydroxyacyl-thioester dehydratase (trans-but-2-enoyl-ACP)
   3-hydroxybutanoyl-ACP <=> H2O + trans-but-2-enoyl-ACP  (mitochondria)
   Genes: COBRAProtein75

6. enoyl-ACP reductase (butanoyl-ACP), EC 1.3.1.104
   H+_p+1 + NADPH + trans-but-2-enoyl-ACP => NADP(+)_C21H28N7O17P3 + butanoyl-ACP  (mitochondria)
   Genes: COBRAProtein76

7. B-ketoacyl-ACP synthase (3-oxo-hexanoyl-ACP)
   carboxyacetyl-ACP + butanoyl-ACP => carbon dioxide + ACP1 + 3-oxo-hexanoyl-ACP  (mitochondria)
   Genes: YALI1_F38317g and YALI1_D18037g

8. 3-oxoacyl-ACP reductase (3-hydroxyhexanoyl-ACP)
   H+_p+1 + NADPH + 3-oxo-hexanoyl-ACP => NADP(+)_C21H28N7O17P3 + 3-hydroxyhexanoyl-ACP  (mitochondria)
   Genes: YALI1_F37498g

9. 3-hydroxyacyl-thioester dehydratase (trans-hex-2-enoyl-ACP)
   3-hydroxyhexanoyl-ACP <=> H2O + trans-hex-2-enoyl-ACP  (mitochondria)
   Genes: COBRAProtein75

10. enoyl-ACP reductase (hexanoyl-ACP), EC 1.3.1.104
   H+_p+1 + NADPH + trans-hex-2-enoyl-ACP => NADP(+)_C21H28N7O17P3 + hexanoyl-ACP  (mitochondria)
   Genes: COBRAProtein76

11. B-ketoacyl-ACP synthase (3-oxo-octanoyl-ACP)
   carboxyacetyl-ACP + hexanoyl-ACP => carbon dioxide + ACP1 + 3-oxo-octanoyl-ACP  (mitochondria)
   Genes: YALI1_F38317g and YALI1_D18037g

12. 3-oxoacyl-ACP reductase (3-hydroxyoctanoyl-ACP)
   H+_p+1 + NADPH + 3-oxo-octanoyl-ACP => NADP(+)_C21H28N7O17P3 + 3-hydroxyoctanoyl-ACP  (mitochondria)
   Genes: YALI1_F37498g

13. 3-hydroxyacyl-thioester dehydratase (trans-oct-2-enoyl-ACP)
   3-hydroxyoctanoyl-ACP <=> H2O + trans-oct-2-enoyl-ACP  (mitochondria)
   Genes: COBRAProtein75

14. enoyl-ACP reductase (octanoyl-ACP), EC 1.3.1.104
   H+_p+1 + NADPH + trans-oct-2-enoyl-ACP => NADP(+)_C21H28N7O17P3 + octanoyl-ACP  (mitochondria)
   Genes: COBRAProtein76

15. acetyl-CoA ACP transacylase, EC 2.3.1.38, 1.3.1.104, 2.3.1.39
   acetyl-CoA + ACP1 <=> coenzyme A + acetyl-ACP  (mitochondria)
   Genes: (YALI1_F38317g and COBRAProtein75 and COBRAProtein76 and YALI1_D18037g) or (YALI1_D32594g and YALI1_F37498g and YALI1_E22262g)

16. acetyl-CoA carboxylase, EC 6.4.1.2
   acetyl-CoA + ATP + bicarbonate + H+_p+1 => phosphate + ADP + malonyl-CoA  (cytoplasm)
   Genes: YALI1_C15991g and YALI1_E35955g

17. Acetyl-CoA:malonate CoA-transferase, EC 2.8.3.3
   acetyl-CoA + malonate + 2 H+_p+1 <=> acetate + malonyl-CoA  (cytoplasm)

Subsystem: Fatty acid biosynthesis